Path2Models BMID000000141192: Pyruvate metabolism
Organism: Lactobacillus casei (strain Zhang)
33 reactions and 40 genes.
The model assigns no subsystems; reactions are grouped by the KEGG pathway of their KEGG reaction, so a group may be only a fragment of its pathway. Arrows are two-way because the pipeline did not curate directions.

1. Acetyl-CoA:acetyl-CoA C-acetyltransferase (MNXR341_i), EC 2.3.1.16, 2.3.1.9
   CoA + acetoacetyl-CoA(4-) ⇌ 2 acetyl-CoA(4-)  (intracellular)
   Genes: LCAZH_1778

2. acetyl-CoA:enzyme N6-(dihydrolipoyl)lysine S-acetyltransferase (MNXR15075_i), EC 2.3.1.12
   dihydrolipoylprotein + acetyl-CoA(4-) ⇌ CoA + [Dihydrolipoyllysine-residue acetyltransferase] S-acetyldihydrolipoyllysine  (intracellular)
   Genes: LCAZH_1301 or LCAZH_1299 or LCAZH_1300 or LCAZH_1302 or LCAZH_1434

3. R03270 (MNXR59470_i), EC 1.2.4.1
   H(+) + [Dihydrolipoyllysine-residue acetyltransferase] S-acetyldihydrolipoyllysine + Thiamine diphosphate ⇌ 2-Hydroxyethyl-ThPP + Enzyme N6-(lipoyl)lysine  (intracellular)
   Genes: LCAZH_1299 or LCAZH_1300 or LCAZH_1301 or LCAZH_1302 or LCAZH_1434

4. pyruvate:thiamin diphosphate acetaldehydetransferase (decarboxylating) (MNXR59103_i), EC 1.2.4.1, 2.2.1.6, 4.1.1.1
   H(+) + H(+) + pyruvate + Thiamine diphosphate ⇌ CO(2) + 2-Hydroxyethyl-ThPP  (intracellular)
   Genes: LCAZH_1299 or LCAZH_1300 or LCAZH_1837 or LCAZH_1301 or LCAZH_1302 or LCAZH_1434

5. ATP:oxaloacetate carboxy-lyase (transphosphorylating;phosphoenolpyruvate-forming) (MNXR4383_i), EC 4.1.1.49
   CO(2) + ADP + phosphoenolpyruvate ⇌ ATP + oxaloacetate  (intracellular)
   Genes: LCAZH_1813

6. Pyruvate:carbon-dioxide ligase (ADP-forming) (MNXR4112_i), EC 6.4.1.1
   pyruvate + ATP + bicarbonate ⇌ H(+) + oxaloacetate + ADP + phosphate  (intracellular)
   Genes: LCAZH_1308 or LCAZH_1851 or LCAZH_1858

7. oxaloacetate carboxy-lyase (pyruvate-forming) (MNXR3932_i), EC 1.1.1.38, 1.1.1.40, 4.1.1.-, 4.1.1.3
   H(+) + oxaloacetate ⇌ CO(2) + pyruvate  (intracellular)
   Genes: LCAZH_1851 or LCAZH_1858 or LCAZH_1308

8. (S)-malate:NAD+ oxidoreductase (decarboxylating) (MNXR3470_i), EC 1.1.1.38, 1.1.1.39, 1.1.1.40, 4.1.1.3
   NAD(+) + (S)-malate ⇌ NADH(2-) + CO(2) + pyruvate  (intracellular)
   Genes: LCAZH_0682 or LCAZH_2876

9. Pyruvate:oxygen 2-oxidoreductase (phosphorylating) (MNXR4372_i), EC 1.2.3.3
   H(+) + pyruvate + dioxygen + phosphate ⇌ CO(2) + hydrogen peroxide + acetyl phosphate(2-)  (intracellular)
   Genes: LCAZH_0465 or LCAZH_1774 or LCAZH_2102

10. acetyl-CoA:phosphate acetyltransferase (MNXR4502_i), EC 2.3.1.8
   CoA + acetyl phosphate(2-) ⇌ acetyl-CoA(4-) + phosphate  (intracellular)
   Genes: LCAZH_0944

11. acetaldehyde:NAD+ oxidoreductase (CoA-acetylating) (MNXR353_i), EC 1.2.1.10
   H(+) + NADH(2-) + acetyl-CoA(4-) ⇌ CoA + acetaldehyde + NAD(+)  (intracellular)
   Genes: LCAZH_0718

12. (S)-Lactate:NAD+ oxidoreductase (MNXR3215_i), EC 1.1.1.27
   H(+) + NADH(2-) + pyruvate ⇌ (S)-lactate + NAD(+)  (intracellular)
   Genes: LCAZH_0554 or LCAZH_2512 or LCAZH_2572

13. (S)-lactaldehyde:NAD+ oxidoreductase (MNXR3204_i), EC 1.2.1.-, 1.2.1.21, 1.2.1.22
   H2O + (S)-lactaldehyde + NAD(+) ⇌ 2 H(+) + NADH(2-) + (S)-lactate  (intracellular)
   Genes: LCAZH_2390

14. (S)-Lactate:ferricytochrome-c 2-oxidoreductase (MNXR3190_i), EC 1.1.2.3
   2 H(+) + pyruvate + 2 ferrocytochrome c ⇌ (S)-lactate + 2 ferricytochrome c  (intracellular)
   Genes: LCAZH_0554 or LCAZH_2512 or LCAZH_2572

15. (S)-Lactate:oxaloacetate oxidoreductase (MNXR6946_i), EC 1.1.99.7
   pyruvate + (S)-malate ⇌ (S)-lactate + oxaloacetate  (intracellular)
   Genes: LCAZH_0554 or LCAZH_2512 or LCAZH_2572

16. phosphate:oxaloacetate carboxy-lyase (adding phosphate;phosphoenolpyruvate-forming) (MNXR4381_i), EC 4.1.1.31
   H(+) + oxaloacetate + phosphate ⇌ CO(2) + H2O + phosphoenolpyruvate  (intracellular)
   Genes: LCAZH_1813

17. pyruvate:ferredoxin 2-oxidoreductase (CoA-acetylating) (MNXR56605_i), EC 1.2.7.-, 1.2.7.1
   H(+) + CO(2) + reduced ferredoxin + acetyl-CoA(4-) ⇌ CoA + oxidized ferredoxin + pyruvate  (intracellular)
   Genes: LCAZH_1299 or LCAZH_1300 or LCAZH_1301 or LCAZH_1302 or LCAZH_1396 or LCAZH_1434

18. ATP:pyruvate 2-O-phosphotransferase (MNXR4545_i), EC 2.7.1.40
   pyruvate + ATP ⇌ H(+) + ADP + phosphoenolpyruvate  (intracellular)
   Genes: LCAZH_1352 or LCAZH_0691

19. ATP:pyruvate,phosphate phosphotransferase (MNXR4389_i), EC 2.7.9.1
   pyruvate + ATP + phosphate ⇌ H(+) + diphosphate(3-) + AMP + phosphoenolpyruvate  (intracellular)
   Genes: LCAZH_2308

20. NTP:pyruvate O2-phosphotransferase (MNXR15015_i), EC 2.7.1.40
   pyruvate + ribonucleoside triphosphate ⇌ ribonucleoside diphosphate + phosphoenolpyruvate  (intracellular)
   Genes: LCAZH_1352

21. GTP:oxaloacetate carboxy-lyase (adding GTP;phosphoenolpyruvate-forming) (MNXR55831_i), EC 4.1.1.32
   H(+) + oxaloacetate + GTP ⇌ CO(2) + GDP(2-) + phosphoenolpyruvate  (intracellular)
   Genes: LCAZH_1813

22. ITP:oxaloacetate carboxy-lyase (adding ITP; phosphoenolpyruvate-forming) (MNXR57656_i), EC 4.1.1.32, 4.1.1.49
   H(+) + CO(2) + phosphoenolpyruvate + IDP ⇌ ITP(3-) + oxaloacetate  (intracellular)
   Genes: LCAZH_1813

23. ATP:pyruvate,water phosphotransferase (MNXR4414_i), EC 2.7.9.2
   H2O + pyruvate + ATP ⇌ 2 H(+) + AMP + phosphoenolpyruvate + phosphate  (intracellular)
   Genes: LCAZH_1352

24. diphosphate:acetate phosphotransferase (MNXR8294_i), EC 2.7.2.12
   acetyl phosphate(2-) + phosphate ⇌ diphosphate(3-) + acetate  (intracellular)
   Genes: LCAZH_0188 or LCAZH_2132

25. ATP:acetate phosphotransferase (MNXR390_i), EC 2.7.2.1, 2.7.2.15
   acetyl phosphate(2-) + ADP ⇌ acetate + ATP  (intracellular)
   Genes: LCAZH_0188 or LCAZH_2132

26. Acetyl phosphate phosphohydrolase (MNXR461_i), EC 3.6.1.7
   H2O + acetyl phosphate(2-) ⇌ H(+) + acetate + phosphate  (intracellular)
   Genes: LCAZH_1666

27. pyruvaldehyde:NAD+ oxidoreductase (MNXR10051_i), EC 1.2.1.22, 1.2.1.23, 1.2.1.8
   H2O + methylglyoxal + NAD(+) ⇌ 2 H(+) + NADH(2-) + pyruvate  (intracellular)
   Genes: LCAZH_2390

28. enzyme N6-(dihydrolipoyl)lysine:NAD+ oxidoreductase (MNXR60456_i), EC 1.8.1.4
   H(+) + NADH(2-) + Enzyme N6-(lipoyl)lysine ⇌ dihydrolipoylprotein + NAD(+)  (intracellular)
   Genes: LCAZH_1302 or LCAZH_1434 or LCAZH_1431 or LCAZH_1432 or LCAZH_1433 or LCAZH_1299 or LCAZH_1300 or LCAZH_1301

29. (R)-Lactate:NAD+ oxidoreductase (MNXR3212_i), EC 1.1.1.28
   H(+) + NADH(2-) + pyruvate ⇌ (R)-lactate + NAD(+)  (intracellular)
   Genes: LCAZH_0158 or LCAZH_2116

30. Acetyl-CoA:formate C-acetyltransferase (MNXR4175_i), EC 1.97.1.4, 2.3.1.54
   CoA + pyruvate ⇌ acetyl-CoA(4-) + formate  (intracellular)
   Genes: LCAZH_1396 or LCAZH_1299 or LCAZH_1300 or LCAZH_1301 or LCAZH_1302 or LCAZH_1434

31. Acetyl-CoA:carbon-dioxide ligase (ADP-forming) (MNXR358_i), EC 6.4.1.2
   H(+) + malonyl-CoA(5-) + ADP + phosphate ⇌ acetyl-CoA(4-) + ATP + bicarbonate  (intracellular)
   Genes: LCAZH_2068 or LCAZH_2069 or LCAZH_2070 or LCAZH_2072

32. Succinate:ubiquinone oxidoreductase (MNXR35686_i), EC 1.3.5.1
   succinate(2-) + Ubiquinone ⇌ Ubiquinol + fumarate(2-)  (intracellular)
   Genes: LCAZH_0375

33. (S)-malate hydro-lyase (fumarate-forming) (MNXR2338_i), EC 4.2.1.2
   H2O + fumarate(2-) ⇌ (S)-malate  (intracellular)
   Genes: LCAZH_2375